Lipid Metabolism in Burkholderia gladioli
Subsystem of Burkholderia.gladioli_20_model (LanCong07/maize), a genome-scale metabolic model of Burkholderia gladioli. It holds 3 reactions.
The model file names no subsystems; reactions are grouped by the subsystem or pathway that their identifiers have in BiGG, VMH, KEGG or MetaCyc, so a group may be only a fragment of its pathway.

1. Glycerate kinase (GLYCK_1)
   ATP + (R)-Glycerate => 3-Phospho-D-glycerate + ADP + H+  (cytosol)

2. Glycerophosphodiester phosphodiesterase (Glycerophosphoglycerol) (GPDDA4_1)
   Glycerophosphoglycerol [extracellular space] + H2O [cytosol] => Glycerol 3-phosphate [cytosol] + Glycerol [cytosol] + H+ [cytosol]

3. NAD diphosphatase, peroxisomal (NADDPp_1)
   H2O + Nicotinamide adenine dinucleotide <=> AMP + NMN + 2 H+  (cytosol)